SRR9275410.asm1 (Gibbons-Lab/2021_microbiome_course_data): Pyruvate metabolism
Organism: an organism or community that the file does not name
12 reactions and 15 genes.
The model file names no subsystems; reactions are grouped by the subsystem or pathway that their identifiers have in BiGG, VMH, KEGG or MetaCyc, so a group may be only a fragment of its pathway.

- Acetate + ATP ⇌ Acetyl phosphate + ADP in the cytosol. Acetate kinase (EC 2.7.2.1, 2.7.2.15), encoded by k141_62_72 or k141_88_14. Rhea 11352, 11353; KEGG R00315; MetaNetX MNXR95269.
- Acetyl-CoA + Phosphate ⇌ Acetyl phosphate + CoA in the cytosol. Phosphotransacetylase (EC 2.3.1.8), encoded by k141_88_13. Rhea 19521, 19522; KEGG R00230; MetaNetX MNXR103319.
- L-Lactaldehyde + NAD+ ⇌ H+ + Methylglyoxal + NADH in the cytosol. Alcohol dehydrogenase (L-lactaldehyde) (EC 1.1.1.21, 1.1.1.6, 1.1.1.78), encoded by k141_62_64. KEGG R02531, R10715; MetaNetX MNXR95715.
- H2O + Methylglyoxal + NAD+ → 2 H+ + NADH + Pyruvate in the cytosol. PANO, encoded by k141_62_52.
- CoA + Pyruvate → Acetyl-CoA + Formate in the cytosol. Pyruvate formate lyase (EC 2.3.1.54), encoded by k141_51_13 or (k141_51_13 and k141_51_14). Rhea 11844, 11845; KEGG R00212; MetaNetX MNXR102514.
- Acetaldehyde + CoA + NAD+ ⇌ Acetyl-CoA + H+ + NADH in the cytosol. Acetaldehyde dehydrogenase (acetylating) (EC 1.2.1.10), encoded by k141_48_10 or k141_52_51. Rhea 23288, 23289; KEGG R00228; MetaNetX MNXR95210.
- CoA + Flavodoxin (oxidized) - obsolete + H+ + Pyruvate → Acetyl-CoA + CO2 + Flavodoxin (reduced) - obsolete in the cytosol. Pyruvate flavodoxin oxidoreductase (EC 1.2.7.-, 1.2.7.1), no gene assigned. KEGG R10866; MetaNetX MNXR102515.
- Acetol cytosol + H+ + NADPH → (S)-Propane-1,2-diol + NADP+ in the cytosol. Aldose reductase (acetol), encoded by k141_2_1 or k141_52_51. MetaNetX MNXR95789.
- L-Lactate ⇌ D-Lactate in the cytosol. Lactate racemase (EC 5.1.2.1), encoded by k141_2_17. Rhea 10960, 10961; KEGG R01450; MetaNetX MNXR101281.
- ATP [cytosol] + H2O [cytosol] + Sodium [cytosol] → ADP [cytosol] + H+ [cytosol] + Sodium [extracellular space] + Phosphate [cytosol]. Sodium transport out via ABC system (EC 3.6.3.15, 3.6.3.7), encoded by k141_51_70. Rhea 14633, 14634; MetaNetX MNXR101802.
- Acetaldehyde + H+ + NADH ⇌ Ethanol + NAD+ in the cytosol. Alcohol dehydrogenase  reverse rxn  acetaldehyde   ethanol (EC 1.1.1.1, 1.1.1.71), encoded by k141_14_97 or k141_62_87. Rhea 25290, 25291; KEGG R00754; MetaNetX MNXR95725.
- Ethanol + NAD+ ⇌ Acetaldehyde + H+ + NADH in the cytosol. Alcohol dehydrogenase (ethanol) (EC 1.1.1.1, 1.1.1.71), encoded by k141_14_66 or k141_14_97 or k141_48_10 or k141_52_51 or k141_62_87. Rhea 25290, 25291; KEGG R00754; MetaNetX MNXR95725.

Genes: k141_48_10, k141_52_51, k141_62_72, k141_88_14, k141_62_64, k141_14_97, k141_62_87, k141_14_66, k141_2_1, k141_2_17, k141_51_70, k141_62_52, k141_51_13, k141_51_14, k141_88_13